# De Novo Triacylglycerol Biosynthesis TG(14:0/22:5(4Z,7Z,10Z,13Z,16Z)/22:5(4Z,7Z,10Z,13Z,16Z)) (SMP0064322, PW065332)

Organism: Mus musculus
Category: Metabolic
Propagated by homology from PW017629

## Reactions
1. NADH + Dihydroxyacetone phosphate + Hydrogen Ion => NAD + Glycerol 3-phosphate; enzyme: Glycerol-3-phosphate dehydrogenase [NAD(+)], cytoplasmic (Gpd1)
2. Tetradecanoyl-CoA + Glycerol 3-phosphate => Coenzyme A + LPA(14:0/0:0); enzyme: Glycerol-3-phosphate acyltransferase 1, mitochondrial (Gpam)
3. Transport: LPA(14:0/0:0) [Mitochondrial Outer Membrane] => LPA(14:0/0:0) [Endoplasmic Reticulum Membrane]
4. Osbondoyl-CoA + LPA(14:0/0:0) => Coenzyme A + PA(14:0/22:5(4Z,7Z,10Z,13Z,16Z)); enzyme: 1-acyl-sn-glycerol-3-phosphate acyltransferase beta (Agpat2)
5. Water + PA(14:0/22:5(4Z,7Z,10Z,13Z,16Z)) => DG(14:0/22:5(4Z,7Z,10Z,13Z,16Z)/0:0) + Phosphate; enzyme: Phosphatidate phosphatase LPIN1 (Lpin1)
6. Osbondoyl-CoA + DG(14:0/22:5(4Z,7Z,10Z,13Z,16Z)/0:0) => Coenzyme A + TG(14:0/22:5(4Z,7Z,10Z,13Z,16Z)/22:5(4Z,7Z,10Z,13Z,16Z)); enzyme: Diacylglycerol O-acyltransferase 1 (Dgat1)

## Linked pathways
Glycolysis via Dihydroxyacetone phosphate

## Proteins
Diacylglycerol O-acyltransferase 1 (Dgat1, Q9Z2A7); Glycerol-3-phosphate acyltransferase 1, mitochondrial (Gpam, Q61586); Phosphatidate phosphatase LPIN1 (Lpin1, Q91ZP3); 1-acyl-sn-glycerol-3-phosphate acyltransferase beta (Agpat2, Q8K3K7); Glycerol-3-phosphate dehydrogenase [NAD(+)], cytoplasmic (Gpd1, P13707)

## Metabolites
Coenzyme A; DG(14:0/22:5(4Z,7Z,10Z,13Z,16Z)/0:0); Dihydroxyacetone phosphate; Glycerol 3-phosphate; Hydrogen Ion; LPA(14:0/0:0); NAD; NADH; Osbondoyl-CoA; PA(14:0/22:5(4Z,7Z,10Z,13Z,16Z)); Phosphate; TG(14:0/22:5(4Z,7Z,10Z,13Z,16Z)/22:5(4Z,7Z,10Z,13Z,16Z)); Tetradecanoyl-CoA; Water

## Summary
A triglyceride (TG, triacylglycerol, TAG, or triacylglyceride) is an ester derived from glycerol and three fatty acids. Triglycerides are the main constituents of body fat in humans and other animals, as well as vegetable fat. They are also present in the blood to enable the bidirectional transference of adipose fat and blood glucose from the liver, and are a major component of human skin oils (Wikipedia). De novo biosynthesis of triglycerides is also known as the phosphatidic acid pathway, and it is mainly associated with the liver and adipose tissue. All membrane-localized enzymes are coloured dark green in the image. First, dihydroxyacetone phosphate (or glycerone phosphate) from glycolysis is used by the cytosolic enzyme glycerol-3-phosphate dehydrogenase [NAD(+)] to synthesize sn-glycerol 3-phosphate. Second, the mitochondrial outer membrane enzyme glycerol-3-phosphate acyltransferase esterifies an acyl-group to the sn-1 position of sn-glycerol 3-phosphate to form 1-acyl-sn-glycerol 3-phosphate (lysophosphatidic acid or LPA). The next three steps are localized to the endoplasmic reticulum membrane. The enzyme 1-acyl-sn-glycerol-3-phosphate acyltransferase converts LPA into phosphatidic acid (1,2-diacyl-sn-glycerol 3-phosphate) by esterifying an acyl-group to the sn-2 position of the glycerol backbone. Next, magnesium-dependent phosphatidate phosphatase catalyzes the conversion of phosphatidic acid into diacylglycerol. Last, the enzyme diacylglycerol O-acyltransferase synthesizes triacylglycerol from diacylglycerol and a fatty acyl-CoA.

## References
PMID 8944226